One subsystem of SRR9220596.asm1 (Gibbons-Lab/2021_microbiome_course_data), a genome-scale metabolic model of an organism or community that the file does not name: 38 reactions and 46 genes.
The model file names no subsystems; reactions are grouped by the subsystem or pathway that their identifiers have in BiGG, VMH, KEGG or MetaCyc, so a group may be only a fragment of its pathway.

1. D-alanine-D-alanine dipeptidase, EC 3.4.13.22
   D-Alanyl-D-alanine + H2O => 2 D-Alanine  (cytosol)
   Genes: k141_106_6 or k141_180_86

2. Murein D,D-endopeptidase (murein3px4p) (periplasm)
   H2O + Two disacharide linked murein units, tripeptide crosslinked tetrapeptide (A2pm->D-ala) (middle of chain) => Two linked disacharide tetrapeptide and tripeptide murein units (uncrosslinked, middle of chain)  (periplasm)
   Genes: k141_0_134 or k141_168_97 or k141_180_92 or k141_90_356 or k141_90_397 or k141_90_535 or k141_90_65

3. Murein lytic transglycosylase (murein4p3p) (periplasm)
   Two linked disacharide tetrapeptide and tripeptide murein units (uncrosslinked, middle of chain) => N-Acetyl-D-glucosamine(anhydrous)N-Acetylmuramyl-tripeptide + N-Acetyl-D-glucosamine(anhydrous)N-Acetylmuramyl-tetrapeptide  (periplasm)
   Genes: k141_176_72 or k141_181_43 or k141_183_138 or k141_183_65 or k141_189_6 or k141_236_30 or k141_55_70 or k141_62_41

4. N-Acetyl-D-glucosamine(anhydrous)N-Acetylmuramyl-tripeptide amidase (periplasm)
   N-Acetyl-D-glucosamine(anhydrous)N-Acetylmuramyl-tripeptide + H2O => L-alanine-D-glutamate-meso-2,6-diaminoheptanedioate + N-Acetyl-D-glucosamine(anhydrous)N-Acetylmuramic acid  (periplasm)
   Genes: k141_163_22 or k141_181_44 or k141_232_156 or k141_236_151

5. Tripeptide (LalaDgluMdap) transport via ABC system (periplasm)
   L-alanine-D-glutamate-meso-2,6-diaminoheptanedioate [periplasm] + ATP [cytosol] + H2O [cytosol] => L-alanine-D-glutamate-meso-2,6-diaminoheptanedioate [cytosol] + ADP [cytosol] + H+ [cytosol] + Phosphate [cytosol]
   Genes: k141_90_399 or k141_90_400 or k141_90_401 or k141_90_402 or (k141_90_399 and k141_90_400 and k141_90_401 and k141_90_402) or (k141_162_222 and k141_162_223 and k141_162_224 and k141_162_225 and k141_162_226) or (k141_162_222 and k141_162_223 and k141_162_224 and k141_162_225 and k141_162_67)

6. L-alanyl-gamma-D-glutamyl-meso-diaminopimelate hydrolase
   L-alanine-D-glutamate-meso-2,6-diaminoheptanedioate + H2O => Meso-2,6-Diaminoheptanedioate + L-alanine-D-glutamate  (cytosol)
   Genes: k141_162_71

7. L-alanyl-gamma-glutamate epimerase, EC 5.1.1.20
   L-alanine-D-glutamate <=> L-alanine-L-glutamate  (cytosol)
   Genes: k141_162_72

8. L-alanyl-gamma-L-glutamate peptidase, EC 3.4.13.18
   L-alanine-L-glutamate + H2O => L-Alanine + L-Glutamate  (cytosol)
   Genes: k141_232_92 or k141_332_18 or k141_337_50

9. UDP-N-acetylmuramate:L-alanyl-gamma-D-glutamyl-meso-diaminopimelate ligase
   L-alanine-D-glutamate-meso-2,6-diaminoheptanedioate + ATP + UDP-N-acetylmuramate => ADP + H+ + Phosphate + UDP-N-acetylmuramoyl-L-alanyl-D-gamma-glutamyl-meso-2,6-diaminopimelate  (cytosol)
   Genes: k141_337_25

10. GlcNAc-anhMurNAc transport in via proton symport (periplasm)
   N-Acetyl-D-glucosamine(anhydrous)N-Acetylmuramic acid [periplasm] + H+ [periplasm] => N-Acetyl-D-glucosamine(anhydrous)N-Acetylmuramic acid [cytosol] + H+ [cytosol]
   Genes: k141_180_32

11. N-Acetyl-D-glucosamine(anhydrous)N-Acetylmuramyl beta -1,4-N-acetylglucosaminidase
   N-Acetyl-D-glucosamine(anhydrous)N-Acetylmuramic acid + H2O => N-Acetyl-D-glucosamine + 1,6-anhydrous-N-Acetylmuramate  (cytosol)
   Genes: k141_180_65 or k141_183_75

12. N-acetylglucosamine kinase, EC 2.7.1.59
   N-Acetyl-D-glucosamine + ATP => N-Acetyl-D-glucosamine 6-phosphate + ADP + H+  (cytosol)
   Genes: k141_183_87

13. 1,6-anhydrous-N-Acetylmuramate kinase
   1,6-anhydrous-N-Acetylmuramate + ATP + H2O => N-acetylmuramate 6-phosphate + ADP + H+  (cytosol)
   Genes: k141_0_149

14. GlcNAc-anhMurNAc tripeptide transport in via proton symport (periplasm)
   N-Acetyl-D-glucosamine(anhydrous)N-Acetylmuramyl-tripeptide [periplasm] + H+ [periplasm] => N-Acetyl-D-glucosamine(anhydrous)N-Acetylmuramyl-tripeptide [cytosol] + H+ [cytosol]
   Genes: k141_180_32

15. N-Acetyl-D-glucosamine(anhydrous)N-Acetylmuramyl-tripeptide amidase
   N-Acetyl-D-glucosamine(anhydrous)N-Acetylmuramyl-tripeptide + H2O => L-alanine-D-glutamate-meso-2,6-diaminoheptanedioate + N-Acetyl-D-glucosamine(anhydrous)N-Acetylmuramic acid  (cytosol)
   Genes: k141_178_15 or k141_181_44

16. N-Acetyl-D-glucosamine(anhydrous)N-Acetylmuramyl-tripeptide beta -1,4-N-acetylglucosaminidase
   N-Acetyl-D-glucosamine(anhydrous)N-Acetylmuramyl-tripeptide + H2O => N-Acetyl-D-glucosamine + 1,6-anhydrous-N-Acetylmuramyl-tripeptide  (cytosol)
   Genes: k141_180_65 or k141_183_75

17. Anhydrous-N-Acetylmuramyl-tripeptide amidase
   1,6-anhydrous-N-Acetylmuramyl-tripeptide + H2O => L-alanine-D-glutamate-meso-2,6-diaminoheptanedioate + 1,6-anhydrous-N-Acetylmuramate  (cytosol)
   Genes: k141_178_15 or k141_181_44

18. N-Acetyl-D-glucosamine(anhydrous)N-Acetylmuramyl-tetrapeptide amidase (periplasm)
   N-Acetyl-D-glucosamine(anhydrous)N-Acetylmuramyl-tetrapeptide + H2O => L-alanine-D-glutamate-meso-2,6-diaminoheptanedioate-D-alanine + N-Acetyl-D-glucosamine(anhydrous)N-Acetylmuramic acid  (periplasm)
   Genes: k141_163_22 or k141_181_44 or k141_232_156 or k141_236_151

19. Tetrapeptide L,D-carboxypeptidase (periplasm)
   L-alanine-D-glutamate-meso-2,6-diaminoheptanedioate-D-alanine + H2O => L-alanine-D-glutamate-meso-2,6-diaminoheptanedioate + D-Alanine  (periplasm)
   Genes: k141_90_397

20. Tetrapeptide (LalaDgluMdapDala) transport via ABC system (periplasm)
   L-alanine-D-glutamate-meso-2,6-diaminoheptanedioate-D-alanine [periplasm] + ATP [cytosol] + H2O [cytosol] => L-alanine-D-glutamate-meso-2,6-diaminoheptanedioate-D-alanine [cytosol] + ADP [cytosol] + H+ [cytosol] + Phosphate [cytosol]
   Genes: k141_90_399 or k141_90_400 or k141_90_401 or k141_90_402 or (k141_162_222 and k141_162_223 and k141_162_224 and k141_162_225) or (k141_90_399 and k141_90_400 and k141_90_401 and k141_90_402) or (k141_162_222 and k141_162_223 and k141_162_224 and k141_162_225 and k141_162_226)

21. Tetrapeptide L,D-carboxypeptidase
   L-alanine-D-glutamate-meso-2,6-diaminoheptanedioate-D-alanine + H2O => L-alanine-D-glutamate-meso-2,6-diaminoheptanedioate + D-Alanine  (cytosol)
   Genes: k141_183_137

22. UDP-N-acetylmuramate:L-alanyl-gamma-D-glutamyl-meso-diaminopimelate-D-alanine ligase
   L-alanine-D-glutamate-meso-2,6-diaminoheptanedioate-D-alanine + ATP + UDP-N-acetylmuramate => ADP + H+ + Phosphate + UDP-N-acetylmuramoyl-L-alanyl-D-gamma-glutamyl-meso-2,6-diaminopimelate-D-alanine  (cytosol)
   Genes: k141_337_25

23. UDP-N-acetylmuramoyl-L-alanyl-D-gamma-glutamyl-meso-2,6-diaminopimelate-D-alanine L,D-carboxypeptidase
   H2O + UDP-N-acetylmuramoyl-L-alanyl-D-gamma-glutamyl-meso-2,6-diaminopimelate-D-alanine => D-Alanine + UDP-N-acetylmuramoyl-L-alanyl-D-gamma-glutamyl-meso-2,6-diaminopimelate  (cytosol)
   Genes: k141_183_137

24. N-Acetyl-D-glucosamine(anhydrous)N-Acetylmuramyl-tetrapeptide L,D-carboxypeptidase (periplasmic)
   N-Acetyl-D-glucosamine(anhydrous)N-Acetylmuramyl-tetrapeptide + H2O => D-Alanine + N-Acetyl-D-glucosamine(anhydrous)N-Acetylmuramyl-tripeptide  (periplasm)
   Genes: k141_90_397

25. GlcNAc-anhMurNAc tetrapeptide transport in via proton symport (periplasm)
   N-Acetyl-D-glucosamine(anhydrous)N-Acetylmuramyl-tetrapeptide [periplasm] + H+ [periplasm] => N-Acetyl-D-glucosamine(anhydrous)N-Acetylmuramyl-tetrapeptide [cytosol] + H+ [cytosol]
   Genes: k141_180_32

26. N-Acetyl-D-glucosamine(anhydrous)N-Acetylmuramyl-tetrapeptide amidase
   N-Acetyl-D-glucosamine(anhydrous)N-Acetylmuramyl-tetrapeptide + H2O => L-alanine-D-glutamate-meso-2,6-diaminoheptanedioate-D-alanine + N-Acetyl-D-glucosamine(anhydrous)N-Acetylmuramic acid  (cytosol)
   Genes: k141_178_15 or k141_181_44

27. N-Acetyl-D-glucosamine(anhydrous)N-Acetylmuramyl-tetrapeptide L,D-carboxypeptidase
   N-Acetyl-D-glucosamine(anhydrous)N-Acetylmuramyl-tetrapeptide + H2O => D-Alanine + N-Acetyl-D-glucosamine(anhydrous)N-Acetylmuramyl-tripeptide  (cytosol)
   Genes: k141_183_137

28. N-Acetyl-D-glucosamine(anhydrous)N-Acetylmuramyl-tetrapeptide beta -1,4-N-acetylglucosaminidase
   N-Acetyl-D-glucosamine(anhydrous)N-Acetylmuramyl-tetrapeptide + H2O => N-Acetyl-D-glucosamine + 1,6-anhydrous-N-Acetylmuramyl-tetrapeptide  (cytosol)
   Genes: k141_180_65 or k141_183_75

29. Anhydrous-N-Acetylmuramyl-tetrapeptide amidase
   1,6-anhydrous-N-Acetylmuramyl-tetrapeptide + H2O => L-alanine-D-glutamate-meso-2,6-diaminoheptanedioate-D-alanine + 1,6-anhydrous-N-Acetylmuramate  (cytosol)
   Genes: k141_178_15 or k141_181_44

30. Anhydrous-N-Acetylmuramyl-tetrapeptide L,D-carboxypeptidase
   1,6-anhydrous-N-Acetylmuramyl-tetrapeptide + H2O => D-Alanine + 1,6-anhydrous-N-Acetylmuramyl-tripeptide  (cytosol)
   Genes: k141_183_137

31. Murein D,D-endopeptidase (murein5px4p) (periplasm)
   H2O + Two disacharide linked murein units, pentapeptide crosslinked tetrapeptide (A2pm->D-ala) (middle of chain) => Two linked disacharide pentapeptide and tetrapeptide murein units (uncrosslinked, middle of chain)  (periplasm)
   Genes: k141_0_134 or k141_168_97 or k141_180_92 or k141_90_356 or k141_90_397 or k141_90_535 or k141_90_65

32. Murein D,D-endopeptidase (murein4px4px4p) (periplasm)
   H2O + Three disacharide linked murein units (tetrapeptide crosslinked tetrapeptide (A2pm->D-ala) & tetrapeptide corsslinked tetrapeptide (A2pm->D-ala)) (middle of chain) => Three disacharide linked murein units (tetrapeptide crosslinked tetrapeptide (A2pm->D-ala), one uncrosslinked tetrapaptide) (middle of chain)  (periplasm)
   Genes: k141_0_134 or k141_168_97 or k141_180_92 or k141_90_356 or k141_90_397 or k141_90_535 or k141_90_65

33. Murein lytic transglycosylase (murein4px4p4p) (periplasm)
   Three disacharide linked murein units (tetrapeptide crosslinked tetrapeptide (A2pm->D-ala), one uncrosslinked tetrapaptide) (middle of chain) => N-Acetyl-D-glucosamine(anhydrous)N-Acetylmuramyl-tetrapeptide + Two disacharide linked murein units, tetrapeptide corsslinked tetrapeptide (A2pm->D-ala) (middle of chain)  (periplasm)
   Genes: k141_176_72 or k141_181_43 or k141_183_138 or k141_183_65 or k141_189_6 or k141_236_30 or k141_55_70 or k141_62_41

34. Murein D,D-endopeptidase (murein4px4p) (periplasm)
   H2O + Two disacharide linked murein units, tetrapeptide corsslinked tetrapeptide (A2pm->D-ala) (middle of chain) => Two linked disacharide tetrapeptide murein units (uncrosslinked, middle of chain)  (periplasm)
   Genes: k141_0_134 or k141_168_97 or k141_180_92 or k141_90_356 or k141_90_397 or k141_90_535 or k141_90_65

35. Murein lytic transglycosylase (murein4p4p) (periplasm)
   Two linked disacharide tetrapeptide murein units (uncrosslinked, middle of chain) => 2 N-Acetyl-D-glucosamine(anhydrous)N-Acetylmuramyl-tetrapeptide  (periplasm)
   Genes: k141_176_72 or k141_181_43 or k141_183_138 or k141_183_65 or k141_189_6 or k141_236_30 or k141_55_70 or k141_62_41

36. Murein L,D-endopeptidase (murein3px3p) (periplasm)
   H2O + Two disacharide linked murein units, tripeptide crosslinked tripeptide (A2pm->A2pm) (middle of chain) => Two linked disacharide tripeptide murein units (uncrosslinked, middle of chain)  (periplasm)
   Genes: k141_0_22 or k141_236_95 or k141_90_535 or k141_90_65

37. Murein lytic transglycosylase (murein3p3p) (periplasm)
   Two linked disacharide tripeptide murein units (uncrosslinked, middle of chain) => 2 N-Acetyl-D-glucosamine(anhydrous)N-Acetylmuramyl-tripeptide  (periplasm)
   Genes: k141_176_72 or k141_181_43 or k141_183_138 or k141_183_65 or k141_189_6 or k141_236_30 or k141_55_70 or k141_62_41

38. Murein L,D-endopeptidase (murein5px3p) (periplasm)
   H2O + Two disacharide linked murein units, pentapeptide corsslinked tripeptide (A2pm->A2pm) (middle of chain) => Two linked disacharide pentapeptide and tripeptide murein units (uncrosslinked, middle of chain)  (periplasm)
   Genes: k141_0_22 or k141_236_95 or k141_90_535 or k141_90_65

Genes: k141_90_399, k141_90_400, k141_90_401, k141_90_402, k141_162_222, k141_162_223, k141_162_224, k141_162_225, k141_162_226, k141_162_67, k141_183_137, k141_90_397, k141_183_87, k141_178_15, k141_181_44, k141_163_22, k141_232_156, k141_236_151, k141_180_65, k141_183_75, k141_180_32, k141_106_6, k141_180_86, k141_162_72, k141_0_149, k141_162_71, k141_232_92, k141_332_18, k141_337_50, k141_0_134, k141_168_97, k141_180_92, k141_90_356, k141_90_535, k141_90_65, k141_0_22, k141_236_95, k141_176_72, k141_181_43, k141_183_138, k141_183_65, k141_189_6, k141_236_30, k141_55_70, k141_62_41, k141_337_25

Subsystem: Murein Recycling